One subsystem of wProt1 (hongzhonglu/digital_cell_course), a genome-scale metabolic model of Saccharomyces cerevisiae S288C: 3162 reactions and 378 genes (part 9 of 18).
The model file names no subsystems; reactions are grouped by the subsystem or pathway that their identifiers have in BiGG, VMH, KEGG or MetaCyc, so a group may be only a fragment of its pathway.

1418. diacylglycerol acyltransferase (1-16:1, 2-18:1, 3-16:1), ER membrane (No3)
   0.000301932 prot_Q08650 [cytoplasm] + pmet_r_2379 [endoplasmic reticulum membrane] → coenzyme A [endoplasmic reticulum membrane] + triglyceride (1-16:1, 2-18:1, 3-16:1) [endoplasmic reticulum membrane]
   Genes: DGA1 [YOR245C]

1419. diacylglycerol acyltransferase (1-18:0, 2-16:1, 3-16:1), ER membrane (No1)
   2.68998e-08 prot_P25628 [cytoplasm] + pmet_r_2380 [endoplasmic reticulum membrane] → coenzyme A [endoplasmic reticulum membrane] + triglyceride (1-18:0, 2-16:1, 3-16:1) [endoplasmic reticulum membrane]
   Genes: ARE1 [YCR048W]

1420. triglyceride (1-18:0, 2-16:1, 3-16:1) [endoplasmic reticulum membrane] SLIME rxn
   triglyceride (1-18:0, 2-16:1, 3-16:1) [endoplasmic reticulum membrane] → 0.831358 triglyceride backbone [endoplasmic reticulum membrane] + 0.508826 C16:1 chain [cytoplasm] + 0.284483 C18:0 chain [cytoplasm]

1421. TAG (1-18:0, 2-16:1, 3-16:1) transport, ER membrane-lipid particle
   triglyceride (1-18:0, 2-16:1, 3-16:1) [endoplasmic reticulum membrane] → triglyceride (1-18:0, 2-16:1, 3-16:1) [lipid particle]

1422. TAG (1-18:0, 2-16:1, 3-16:1) transport, ER membrane-lipid particle (reversible)
   triglyceride (1-18:0, 2-16:1, 3-16:1) [lipid particle] → triglyceride (1-18:0, 2-16:1, 3-16:1) [endoplasmic reticulum membrane]

1423. diacylglycerol acyltransferase (1-18:0, 2-16:1, 3-16:1), ER membrane (No2)
   2.68998e-08 prot_P53629 [cytoplasm] + pmet_r_2380 [endoplasmic reticulum membrane] → coenzyme A [endoplasmic reticulum membrane] + triglyceride (1-18:0, 2-16:1, 3-16:1) [endoplasmic reticulum membrane]
   Genes: ARE2 [YNR019W]

1424. diacylglycerol acyltransferase (1-18:0, 2-16:1, 3-16:1), ER membrane (No3)
   0.000301932 prot_Q08650 [cytoplasm] + pmet_r_2380 [endoplasmic reticulum membrane] → coenzyme A [endoplasmic reticulum membrane] + triglyceride (1-18:0, 2-16:1, 3-16:1) [endoplasmic reticulum membrane]
   Genes: DGA1 [YOR245C]

1425. diacylglycerol acyltransferase (1-18:0, 2-18:1, 3-16:1), ER membrane (No1)
   2.68998e-08 prot_P25628 [cytoplasm] + pmet_r_2381 [endoplasmic reticulum membrane] → coenzyme A [endoplasmic reticulum membrane] + triglyceride (1-18:0, 2-18:1, 3-16:1) [endoplasmic reticulum membrane]
   Genes: ARE1 [YCR048W]

1426. triglyceride (1-18:0, 2-18:1, 3-16:1) [endoplasmic reticulum membrane] SLIME rxn
   triglyceride (1-18:0, 2-18:1, 3-16:1) [endoplasmic reticulum membrane] → 0.859411 triglyceride backbone [endoplasmic reticulum membrane] + 0.254413 C16:1 chain [cytoplasm] + 0.284483 C18:0 chain [cytoplasm] + 0.282467 C18:1 chain [cytoplasm]

1427. TAG (1-18:0, 2-18:1, 3-16:1) transport, ER membrane-lipid particle
   triglyceride (1-18:0, 2-18:1, 3-16:1) [endoplasmic reticulum membrane] → triglyceride (1-18:0, 2-18:1, 3-16:1) [lipid particle]

1428. TAG (1-18:0, 2-18:1, 3-16:1) transport, ER membrane-lipid particle (reversible)
   triglyceride (1-18:0, 2-18:1, 3-16:1) [lipid particle] → triglyceride (1-18:0, 2-18:1, 3-16:1) [endoplasmic reticulum membrane]

1429. diacylglycerol acyltransferase (1-18:0, 2-18:1, 3-16:1), ER membrane (No2)
   2.68998e-08 prot_P53629 [cytoplasm] + pmet_r_2381 [endoplasmic reticulum membrane] → coenzyme A [endoplasmic reticulum membrane] + triglyceride (1-18:0, 2-18:1, 3-16:1) [endoplasmic reticulum membrane]
   Genes: ARE2 [YNR019W]

1430. diacylglycerol acyltransferase (1-18:0, 2-18:1, 3-16:1), ER membrane (No3)
   0.000301932 prot_Q08650 [cytoplasm] + pmet_r_2381 [endoplasmic reticulum membrane] → coenzyme A [endoplasmic reticulum membrane] + triglyceride (1-18:0, 2-18:1, 3-16:1) [endoplasmic reticulum membrane]
   Genes: DGA1 [YOR245C]

1431. diacylglycerol acyltransferase (1-18:1, 2-16:1, 3-16:1), ER membrane (No1)
   2.68998e-08 prot_P25628 [cytoplasm] + pmet_r_2382 [endoplasmic reticulum membrane] → coenzyme A [endoplasmic reticulum membrane] + triglyceride (1-18:1, 2-16:1, 3-16:1) [endoplasmic reticulum membrane]
   Genes: ARE1 [YCR048W]

1432. triglyceride (1-18:1, 2-16:1, 3-16:1) [endoplasmic reticulum membrane] SLIME rxn
   triglyceride (1-18:1, 2-16:1, 3-16:1) [endoplasmic reticulum membrane] → 0.829342 triglyceride backbone [endoplasmic reticulum membrane] + 0.508826 C16:1 chain [cytoplasm] + 0.282467 C18:1 chain [cytoplasm]

1433. TAG (1-18:1, 2-16:1, 3-16:1) transport, ER membrane-lipid particle
   triglyceride (1-18:1, 2-16:1, 3-16:1) [endoplasmic reticulum membrane] → triglyceride (1-18:1, 2-16:1, 3-16:1) [lipid particle]

1434. TAG (1-18:1, 2-16:1, 3-16:1) transport, ER membrane-lipid particle (reversible)
   triglyceride (1-18:1, 2-16:1, 3-16:1) [lipid particle] → triglyceride (1-18:1, 2-16:1, 3-16:1) [endoplasmic reticulum membrane]

1435. diacylglycerol acyltransferase (1-18:1, 2-16:1, 3-16:1), ER membrane (No2)
   2.68998e-08 prot_P53629 [cytoplasm] + pmet_r_2382 [endoplasmic reticulum membrane] → coenzyme A [endoplasmic reticulum membrane] + triglyceride (1-18:1, 2-16:1, 3-16:1) [endoplasmic reticulum membrane]
   Genes: ARE2 [YNR019W]

1436. diacylglycerol acyltransferase (1-18:1, 2-16:1, 3-16:1), ER membrane (No3)
   0.000301932 prot_Q08650 [cytoplasm] + pmet_r_2382 [endoplasmic reticulum membrane] → coenzyme A [endoplasmic reticulum membrane] + triglyceride (1-18:1, 2-16:1, 3-16:1) [endoplasmic reticulum membrane]
   Genes: DGA1 [YOR245C]

1437. diacylglycerol acyltransferase (1-18:1, 2-18:1, 3-16:1), ER membrane (No1)
   2.68998e-08 prot_P25628 [cytoplasm] + pmet_r_2383 [endoplasmic reticulum membrane] → coenzyme A [endoplasmic reticulum membrane] + triglyceride (1-18:1, 2-18:1, 3-16:1) [endoplasmic reticulum membrane]
   Genes: ARE1 [YCR048W]

1438. triglyceride (1-18:1, 2-18:1, 3-16:1) [endoplasmic reticulum membrane] SLIME rxn
   triglyceride (1-18:1, 2-18:1, 3-16:1) [endoplasmic reticulum membrane] → 0.857395 triglyceride backbone [endoplasmic reticulum membrane] + 0.254413 C16:1 chain [cytoplasm] + 0.564934 C18:1 chain [cytoplasm]

1439. TAG (1-18:1, 2-18:1, 3-16:1) transport, ER membrane-lipid particle
   triglyceride (1-18:1, 2-18:1, 3-16:1) [endoplasmic reticulum membrane] → triglyceride (1-18:1, 2-18:1, 3-16:1) [lipid particle]

1440. TAG (1-18:1, 2-18:1, 3-16:1) transport, ER membrane-lipid particle (reversible)
   triglyceride (1-18:1, 2-18:1, 3-16:1) [lipid particle] → triglyceride (1-18:1, 2-18:1, 3-16:1) [endoplasmic reticulum membrane]

1441. diacylglycerol acyltransferase (1-18:1, 2-18:1, 3-16:1), ER membrane (No2)
   2.68998e-08 prot_P53629 [cytoplasm] + pmet_r_2383 [endoplasmic reticulum membrane] → coenzyme A [endoplasmic reticulum membrane] + triglyceride (1-18:1, 2-18:1, 3-16:1) [endoplasmic reticulum membrane]
   Genes: ARE2 [YNR019W]

1442. diacylglycerol acyltransferase (1-18:1, 2-18:1, 3-16:1), ER membrane (No3)
   0.000301932 prot_Q08650 [cytoplasm] + pmet_r_2383 [endoplasmic reticulum membrane] → coenzyme A [endoplasmic reticulum membrane] + triglyceride (1-18:1, 2-18:1, 3-16:1) [endoplasmic reticulum membrane]
   Genes: DGA1 [YOR245C]

1443. diacylglycerol acyltransferase (1-16:0, 2-16:1, 3-18:0), ER membrane (No1)
   2.68998e-08 prot_P25628 [cytoplasm] + pmet_r_2384 [endoplasmic reticulum membrane] → coenzyme A [endoplasmic reticulum membrane] + triglyceride (1-16:0, 2-16:1, 3-18:0) [endoplasmic reticulum membrane]
   Genes: ARE1 [YCR048W]

1444. triglyceride (1-16:0, 2-16:1, 3-18:0) [endoplasmic reticulum membrane] SLIME rxn
   triglyceride (1-16:0, 2-16:1, 3-18:0) [endoplasmic reticulum membrane] → 0.833373 triglyceride backbone [endoplasmic reticulum membrane] + 0.256429 C16:0 chain [cytoplasm] + 0.254413 C16:1 chain [cytoplasm] + 0.284483 C18:0 chain [cytoplasm]

1445. TAG (1-16:0, 2-16:1, 3-18:0) transport, ER membrane-lipid particle
   triglyceride (1-16:0, 2-16:1, 3-18:0) [endoplasmic reticulum membrane] → triglyceride (1-16:0, 2-16:1, 3-18:0) [lipid particle]

1446. TAG (1-16:0, 2-16:1, 3-18:0) transport, ER membrane-lipid particle (reversible)
   triglyceride (1-16:0, 2-16:1, 3-18:0) [lipid particle] → triglyceride (1-16:0, 2-16:1, 3-18:0) [endoplasmic reticulum membrane]

1447. diacylglycerol acyltransferase (1-16:0, 2-16:1, 3-18:0), ER membrane (No2)
   2.68998e-08 prot_P53629 [cytoplasm] + pmet_r_2384 [endoplasmic reticulum membrane] → coenzyme A [endoplasmic reticulum membrane] + triglyceride (1-16:0, 2-16:1, 3-18:0) [endoplasmic reticulum membrane]
   Genes: ARE2 [YNR019W]

1448. diacylglycerol acyltransferase (1-16:0, 2-16:1, 3-18:0), ER membrane (No3)
   0.000301932 prot_Q08650 [cytoplasm] + pmet_r_2384 [endoplasmic reticulum membrane] → coenzyme A [endoplasmic reticulum membrane] + triglyceride (1-16:0, 2-16:1, 3-18:0) [endoplasmic reticulum membrane]
   Genes: DGA1 [YOR245C]

1449. diacylglycerol acyltransferase (1-16:0, 2-18:1, 3-18:0), ER membrane (No1)
   2.68998e-08 prot_P25628 [cytoplasm] + pmet_r_2385 [endoplasmic reticulum membrane] → coenzyme A [endoplasmic reticulum membrane] + triglyceride (1-16:0, 2-18:1, 3-18:0) [endoplasmic reticulum membrane]
   Genes: ARE1 [YCR048W]

1450. triglyceride (1-16:0, 2-18:1, 3-18:0) [endoplasmic reticulum membrane] SLIME rxn
   triglyceride (1-16:0, 2-18:1, 3-18:0) [endoplasmic reticulum membrane] → 0.861427 triglyceride backbone [endoplasmic reticulum membrane] + 0.256429 C16:0 chain [cytoplasm] + 0.284483 C18:0 chain [cytoplasm] + 0.282467 C18:1 chain [cytoplasm]

1451. TAG (1-16:0, 2-18:1, 3-18:0) transport, ER membrane-lipid particle
   triglyceride (1-16:0, 2-18:1, 3-18:0) [endoplasmic reticulum membrane] → triglyceride (1-16:0, 2-18:1, 3-18:0) [lipid particle]

1452. TAG (1-16:0, 2-18:1, 3-18:0) transport, ER membrane-lipid particle (reversible)
   triglyceride (1-16:0, 2-18:1, 3-18:0) [lipid particle] → triglyceride (1-16:0, 2-18:1, 3-18:0) [endoplasmic reticulum membrane]

1453. diacylglycerol acyltransferase (1-16:0, 2-18:1, 3-18:0), ER membrane (No2)
   2.68998e-08 prot_P53629 [cytoplasm] + pmet_r_2385 [endoplasmic reticulum membrane] → coenzyme A [endoplasmic reticulum membrane] + triglyceride (1-16:0, 2-18:1, 3-18:0) [endoplasmic reticulum membrane]
   Genes: ARE2 [YNR019W]

1454. diacylglycerol acyltransferase (1-16:0, 2-18:1, 3-18:0), ER membrane (No3)
   0.000301932 prot_Q08650 [cytoplasm] + pmet_r_2385 [endoplasmic reticulum membrane] → coenzyme A [endoplasmic reticulum membrane] + triglyceride (1-16:0, 2-18:1, 3-18:0) [endoplasmic reticulum membrane]
   Genes: DGA1 [YOR245C]

1455. diacylglycerol acyltransferase (1-16:1, 2-16:1, 3-18:0), ER membrane (No1)
   2.68998e-08 prot_P25628 [cytoplasm] + pmet_r_2386 [endoplasmic reticulum membrane] → coenzyme A [endoplasmic reticulum membrane] + triglyceride (1-16:1, 2-16:1, 3-18:0) [endoplasmic reticulum membrane]
   Genes: ARE1 [YCR048W]

1456. triglyceride (1-16:1, 2-16:1, 3-18:0) [endoplasmic reticulum membrane] SLIME rxn
   triglyceride (1-16:1, 2-16:1, 3-18:0) [endoplasmic reticulum membrane] → 0.831358 triglyceride backbone [endoplasmic reticulum membrane] + 0.508826 C16:1 chain [cytoplasm] + 0.284483 C18:0 chain [cytoplasm]

1457. TAG (1-16:1, 2-16:1, 3-18:0) transport, ER membrane-lipid particle
   triglyceride (1-16:1, 2-16:1, 3-18:0) [endoplasmic reticulum membrane] → triglyceride (1-16:1, 2-16:1, 3-18:0) [lipid particle]

1458. TAG (1-16:1, 2-16:1, 3-18:0) transport, ER membrane-lipid particle (reversible)
   triglyceride (1-16:1, 2-16:1, 3-18:0) [lipid particle] → triglyceride (1-16:1, 2-16:1, 3-18:0) [endoplasmic reticulum membrane]

1459. diacylglycerol acyltransferase (1-16:1, 2-16:1, 3-18:0), ER membrane (No2)
   2.68998e-08 prot_P53629 [cytoplasm] + pmet_r_2386 [endoplasmic reticulum membrane] → coenzyme A [endoplasmic reticulum membrane] + triglyceride (1-16:1, 2-16:1, 3-18:0) [endoplasmic reticulum membrane]
   Genes: ARE2 [YNR019W]

1460. diacylglycerol acyltransferase (1-16:1, 2-16:1, 3-18:0), ER membrane (No3)
   0.000301932 prot_Q08650 [cytoplasm] + pmet_r_2386 [endoplasmic reticulum membrane] → coenzyme A [endoplasmic reticulum membrane] + triglyceride (1-16:1, 2-16:1, 3-18:0) [endoplasmic reticulum membrane]
   Genes: DGA1 [YOR245C]

1461. diacylglycerol acyltransferase (1-16:1, 2-18:1, 3-18:0), ER membrane (No1)
   2.68998e-08 prot_P25628 [cytoplasm] + pmet_r_2387 [endoplasmic reticulum membrane] → coenzyme A [endoplasmic reticulum membrane] + triglyceride (1-16:1, 2-18:1, 3-18:0) [endoplasmic reticulum membrane]
   Genes: ARE1 [YCR048W]

1462. triglyceride (1-16:1, 2-18:1, 3-18:0) [endoplasmic reticulum membrane] SLIME rxn
   triglyceride (1-16:1, 2-18:1, 3-18:0) [endoplasmic reticulum membrane] → 0.859411 triglyceride backbone [endoplasmic reticulum membrane] + 0.254413 C16:1 chain [cytoplasm] + 0.284483 C18:0 chain [cytoplasm] + 0.282467 C18:1 chain [cytoplasm]

1463. TAG (1-16:1, 2-18:1, 3-18:0) transport, ER membrane-lipid particle
   triglyceride (1-16:1, 2-18:1, 3-18:0) [endoplasmic reticulum membrane] → triglyceride (1-16:1, 2-18:1, 3-18:0) [lipid particle]

1464. TAG (1-16:1, 2-18:1, 3-18:0) transport, ER membrane-lipid particle (reversible)
   triglyceride (1-16:1, 2-18:1, 3-18:0) [lipid particle] → triglyceride (1-16:1, 2-18:1, 3-18:0) [endoplasmic reticulum membrane]

1465. diacylglycerol acyltransferase (1-16:1, 2-18:1, 3-18:0), ER membrane (No2)
   2.68998e-08 prot_P53629 [cytoplasm] + pmet_r_2387 [endoplasmic reticulum membrane] → coenzyme A [endoplasmic reticulum membrane] + triglyceride (1-16:1, 2-18:1, 3-18:0) [endoplasmic reticulum membrane]
   Genes: ARE2 [YNR019W]

1466. diacylglycerol acyltransferase (1-16:1, 2-18:1, 3-18:0), ER membrane (No3)
   0.000301932 prot_Q08650 [cytoplasm] + pmet_r_2387 [endoplasmic reticulum membrane] → coenzyme A [endoplasmic reticulum membrane] + triglyceride (1-16:1, 2-18:1, 3-18:0) [endoplasmic reticulum membrane]
   Genes: DGA1 [YOR245C]

1467. diacylglycerol acyltransferase (1-18:0, 2-16:1, 3-18:0), ER membrane (No1)
   2.68998e-08 prot_P25628 [cytoplasm] + pmet_r_2388 [endoplasmic reticulum membrane] → coenzyme A [endoplasmic reticulum membrane] + triglyceride (1-18:0, 2-16:1, 3-18:0) [endoplasmic reticulum membrane]
   Genes: ARE1 [YCR048W]

1468. triglyceride (1-18:0, 2-16:1, 3-18:0) [endoplasmic reticulum membrane] SLIME rxn
   triglyceride (1-18:0, 2-16:1, 3-18:0) [endoplasmic reticulum membrane] → 0.861427 triglyceride backbone [endoplasmic reticulum membrane] + 0.254413 C16:1 chain [cytoplasm] + 0.568965 C18:0 chain [cytoplasm]

1469. TAG (1-18:0, 2-16:1, 3-18:0) transport, ER membrane-lipid particle
   triglyceride (1-18:0, 2-16:1, 3-18:0) [endoplasmic reticulum membrane] → triglyceride (1-18:0, 2-16:1, 3-18:0) [lipid particle]

1470. TAG (1-18:0, 2-16:1, 3-18:0) transport, ER membrane-lipid particle (reversible)
   triglyceride (1-18:0, 2-16:1, 3-18:0) [lipid particle] → triglyceride (1-18:0, 2-16:1, 3-18:0) [endoplasmic reticulum membrane]

1471. diacylglycerol acyltransferase (1-18:0, 2-16:1, 3-18:0), ER membrane (No2)
   2.68998e-08 prot_P53629 [cytoplasm] + pmet_r_2388 [endoplasmic reticulum membrane] → coenzyme A [endoplasmic reticulum membrane] + triglyceride (1-18:0, 2-16:1, 3-18:0) [endoplasmic reticulum membrane]
   Genes: ARE2 [YNR019W]

1472. diacylglycerol acyltransferase (1-18:0, 2-16:1, 3-18:0), ER membrane (No3)
   0.000301932 prot_Q08650 [cytoplasm] + pmet_r_2388 [endoplasmic reticulum membrane] → coenzyme A [endoplasmic reticulum membrane] + triglyceride (1-18:0, 2-16:1, 3-18:0) [endoplasmic reticulum membrane]
   Genes: DGA1 [YOR245C]

1473. diacylglycerol acyltransferase (1-18:0, 2-18:1, 3-18:0), ER membrane (No1)
   2.68998e-08 prot_P25628 [cytoplasm] + pmet_r_2389 [endoplasmic reticulum membrane] → coenzyme A [endoplasmic reticulum membrane] + triglyceride (1-18:0, 2-18:1, 3-18:0) [endoplasmic reticulum membrane]
   Genes: ARE1 [YCR048W]

1474. triglyceride (1-18:0, 2-18:1, 3-18:0) [endoplasmic reticulum membrane] SLIME rxn
   triglyceride (1-18:0, 2-18:1, 3-18:0) [endoplasmic reticulum membrane] → 0.889481 triglyceride backbone [endoplasmic reticulum membrane] + 0.568965 C18:0 chain [cytoplasm] + 0.282467 C18:1 chain [cytoplasm]

1475. TAG (1-18:0, 2-18:1, 3-18:0) transport, ER membrane-lipid particle
   triglyceride (1-18:0, 2-18:1, 3-18:0) [endoplasmic reticulum membrane] → triglyceride (1-18:0, 2-18:1, 3-18:0) [lipid particle]

1476. TAG (1-18:0, 2-18:1, 3-18:0) transport, ER membrane-lipid particle (reversible)
   triglyceride (1-18:0, 2-18:1, 3-18:0) [lipid particle] → triglyceride (1-18:0, 2-18:1, 3-18:0) [endoplasmic reticulum membrane]

1477. diacylglycerol acyltransferase (1-18:0, 2-18:1, 3-18:0), ER membrane (No2)
   2.68998e-08 prot_P53629 [cytoplasm] + pmet_r_2389 [endoplasmic reticulum membrane] → coenzyme A [endoplasmic reticulum membrane] + triglyceride (1-18:0, 2-18:1, 3-18:0) [endoplasmic reticulum membrane]
   Genes: ARE2 [YNR019W]

1478. diacylglycerol acyltransferase (1-18:0, 2-18:1, 3-18:0), ER membrane (No3)
   0.000301932 prot_Q08650 [cytoplasm] + pmet_r_2389 [endoplasmic reticulum membrane] → coenzyme A [endoplasmic reticulum membrane] + triglyceride (1-18:0, 2-18:1, 3-18:0) [endoplasmic reticulum membrane]
   Genes: DGA1 [YOR245C]

1479. diacylglycerol acyltransferase (1-18:1, 2-16:1, 3-18:0), ER membrane (No1)
   2.68998e-08 prot_P25628 [cytoplasm] + pmet_r_2390 [endoplasmic reticulum membrane] → coenzyme A [endoplasmic reticulum membrane] + triglyceride (1-18:1, 2-16:1, 3-18:0) [endoplasmic reticulum membrane]
   Genes: ARE1 [YCR048W]

1480. triglyceride (1-18:1, 2-16:1, 3-18:0) [endoplasmic reticulum membrane] SLIME rxn
   triglyceride (1-18:1, 2-16:1, 3-18:0) [endoplasmic reticulum membrane] → 0.859411 triglyceride backbone [endoplasmic reticulum membrane] + 0.254413 C16:1 chain [cytoplasm] + 0.284483 C18:0 chain [cytoplasm] + 0.282467 C18:1 chain [cytoplasm]

1481. TAG (1-18:1, 2-16:1, 3-18:0) transport, ER membrane-lipid particle
   triglyceride (1-18:1, 2-16:1, 3-18:0) [endoplasmic reticulum membrane] → triglyceride (1-18:1, 2-16:1, 3-18:0) [lipid particle]

1482. TAG (1-18:1, 2-16:1, 3-18:0) transport, ER membrane-lipid particle (reversible)
   triglyceride (1-18:1, 2-16:1, 3-18:0) [lipid particle] → triglyceride (1-18:1, 2-16:1, 3-18:0) [endoplasmic reticulum membrane]

1483. diacylglycerol acyltransferase (1-18:1, 2-16:1, 3-18:0), ER membrane (No2)
   2.68998e-08 prot_P53629 [cytoplasm] + pmet_r_2390 [endoplasmic reticulum membrane] → coenzyme A [endoplasmic reticulum membrane] + triglyceride (1-18:1, 2-16:1, 3-18:0) [endoplasmic reticulum membrane]
   Genes: ARE2 [YNR019W]

1484. diacylglycerol acyltransferase (1-18:1, 2-16:1, 3-18:0), ER membrane (No3)
   0.000301932 prot_Q08650 [cytoplasm] + pmet_r_2390 [endoplasmic reticulum membrane] → coenzyme A [endoplasmic reticulum membrane] + triglyceride (1-18:1, 2-16:1, 3-18:0) [endoplasmic reticulum membrane]
   Genes: DGA1 [YOR245C]

1485. diacylglycerol acyltransferase (1-18:1, 2-18:1, 3-18:0), ER membrane (No1)
   2.68998e-08 prot_P25628 [cytoplasm] + pmet_r_2391 [endoplasmic reticulum membrane] → coenzyme A [endoplasmic reticulum membrane] + triglyceride (1-18:1, 2-18:1, 3-18:0) [endoplasmic reticulum membrane]
   Genes: ARE1 [YCR048W]

1486. triglyceride (1-18:1, 2-18:1, 3-18:0) [endoplasmic reticulum membrane] SLIME rxn
   triglyceride (1-18:1, 2-18:1, 3-18:0) [endoplasmic reticulum membrane] → 0.887465 triglyceride backbone [endoplasmic reticulum membrane] + 0.284483 C18:0 chain [cytoplasm] + 0.564934 C18:1 chain [cytoplasm]

1487. TAG (1-18:1, 2-18:1, 3-18:0) transport, ER membrane-lipid particle
   triglyceride (1-18:1, 2-18:1, 3-18:0) [endoplasmic reticulum membrane] → triglyceride (1-18:1, 2-18:1, 3-18:0) [lipid particle]

1488. TAG (1-18:1, 2-18:1, 3-18:0) transport, ER membrane-lipid particle (reversible)
   triglyceride (1-18:1, 2-18:1, 3-18:0) [lipid particle] → triglyceride (1-18:1, 2-18:1, 3-18:0) [endoplasmic reticulum membrane]

1489. diacylglycerol acyltransferase (1-18:1, 2-18:1, 3-18:0), ER membrane (No2)
   2.68998e-08 prot_P53629 [cytoplasm] + pmet_r_2391 [endoplasmic reticulum membrane] → coenzyme A [endoplasmic reticulum membrane] + triglyceride (1-18:1, 2-18:1, 3-18:0) [endoplasmic reticulum membrane]
   Genes: ARE2 [YNR019W]

1490. diacylglycerol acyltransferase (1-18:1, 2-18:1, 3-18:0), ER membrane (No3)
   0.000301932 prot_Q08650 [cytoplasm] + pmet_r_2391 [endoplasmic reticulum membrane] → coenzyme A [endoplasmic reticulum membrane] + triglyceride (1-18:1, 2-18:1, 3-18:0) [endoplasmic reticulum membrane]
   Genes: DGA1 [YOR245C]

1491. diacylglycerol acyltransferase (1-16:0, 2-16:1, 3-18:1), ER membrane (No1)
   2.68998e-08 prot_P25628 [cytoplasm] + pmet_r_2392 [endoplasmic reticulum membrane] → coenzyme A [endoplasmic reticulum membrane] + triglyceride (1-16:0, 2-16:1, 3-18:1) [endoplasmic reticulum membrane]
   Genes: ARE1 [YCR048W]

1492. triglyceride (1-16:0, 2-16:1, 3-18:1) [endoplasmic reticulum membrane] SLIME rxn
   triglyceride (1-16:0, 2-16:1, 3-18:1) [endoplasmic reticulum membrane] → 0.831358 triglyceride backbone [endoplasmic reticulum membrane] + 0.256429 C16:0 chain [cytoplasm] + 0.254413 C16:1 chain [cytoplasm] + 0.282467 C18:1 chain [cytoplasm]

1493. TAG (1-16:0, 2-16:1, 3-18:1) transport, ER membrane-lipid particle
   triglyceride (1-16:0, 2-16:1, 3-18:1) [endoplasmic reticulum membrane] → triglyceride (1-16:0, 2-16:1, 3-18:1) [lipid particle]

1494. TAG (1-16:0, 2-16:1, 3-18:1) transport, ER membrane-lipid particle (reversible)
   triglyceride (1-16:0, 2-16:1, 3-18:1) [lipid particle] → triglyceride (1-16:0, 2-16:1, 3-18:1) [endoplasmic reticulum membrane]

1495. diacylglycerol acyltransferase (1-16:0, 2-16:1, 3-18:1), ER membrane (No2)
   2.68998e-08 prot_P53629 [cytoplasm] + pmet_r_2392 [endoplasmic reticulum membrane] → coenzyme A [endoplasmic reticulum membrane] + triglyceride (1-16:0, 2-16:1, 3-18:1) [endoplasmic reticulum membrane]
   Genes: ARE2 [YNR019W]

1496. diacylglycerol acyltransferase (1-16:0, 2-16:1, 3-18:1), ER membrane (No3)
   0.000301932 prot_Q08650 [cytoplasm] + pmet_r_2392 [endoplasmic reticulum membrane] → coenzyme A [endoplasmic reticulum membrane] + triglyceride (1-16:0, 2-16:1, 3-18:1) [endoplasmic reticulum membrane]
   Genes: DGA1 [YOR245C]

1497. diacylglycerol acyltransferase (1-16:0, 2-18:1, 3-18:1), ER membrane (No1)
   2.68998e-08 prot_P25628 [cytoplasm] + pmet_r_2393 [endoplasmic reticulum membrane] → coenzyme A [endoplasmic reticulum membrane] + triglyceride (1-16:0, 2-18:1, 3-18:1) [endoplasmic reticulum membrane]
   Genes: ARE1 [YCR048W]

1498. triglyceride (1-16:0, 2-18:1, 3-18:1) [endoplasmic reticulum membrane] SLIME rxn
   triglyceride (1-16:0, 2-18:1, 3-18:1) [endoplasmic reticulum membrane] → 0.859411 triglyceride backbone [endoplasmic reticulum membrane] + 0.256429 C16:0 chain [cytoplasm] + 0.564934 C18:1 chain [cytoplasm]

1499. TAG (1-16:0, 2-18:1, 3-18:1) transport, ER membrane-lipid particle
   triglyceride (1-16:0, 2-18:1, 3-18:1) [endoplasmic reticulum membrane] → triglyceride (1-16:0, 2-18:1, 3-18:1) [lipid particle]

1500. TAG (1-16:0, 2-18:1, 3-18:1) transport, ER membrane-lipid particle (reversible)
   triglyceride (1-16:0, 2-18:1, 3-18:1) [lipid particle] → triglyceride (1-16:0, 2-18:1, 3-18:1) [endoplasmic reticulum membrane]

1501. diacylglycerol acyltransferase (1-16:0, 2-18:1, 3-18:1), ER membrane (No2)
   2.68998e-08 prot_P53629 [cytoplasm] + pmet_r_2393 [endoplasmic reticulum membrane] → coenzyme A [endoplasmic reticulum membrane] + triglyceride (1-16:0, 2-18:1, 3-18:1) [endoplasmic reticulum membrane]
   Genes: ARE2 [YNR019W]

1502. diacylglycerol acyltransferase (1-16:0, 2-18:1, 3-18:1), ER membrane (No3)
   0.000301932 prot_Q08650 [cytoplasm] + pmet_r_2393 [endoplasmic reticulum membrane] → coenzyme A [endoplasmic reticulum membrane] + triglyceride (1-16:0, 2-18:1, 3-18:1) [endoplasmic reticulum membrane]
   Genes: DGA1 [YOR245C]

1503. diacylglycerol acyltransferase (1-16:1, 2-16:1, 3-18:1), ER membrane (No1)
   2.68998e-08 prot_P25628 [cytoplasm] + pmet_r_2394 [endoplasmic reticulum membrane] → coenzyme A [endoplasmic reticulum membrane] + triglyceride (1-16:1, 2-16:1, 3-18:1) [endoplasmic reticulum membrane]
   Genes: ARE1 [YCR048W]

1504. triglyceride (1-16:1, 2-16:1, 3-18:1) [endoplasmic reticulum membrane] SLIME rxn
   triglyceride (1-16:1, 2-16:1, 3-18:1) [endoplasmic reticulum membrane] → 0.829342 triglyceride backbone [endoplasmic reticulum membrane] + 0.508826 C16:1 chain [cytoplasm] + 0.282467 C18:1 chain [cytoplasm]

1505. TAG (1-16:1, 2-16:1, 3-18:1) transport, ER membrane-lipid particle
   triglyceride (1-16:1, 2-16:1, 3-18:1) [endoplasmic reticulum membrane] → triglyceride (1-16:1, 2-16:1, 3-18:1) [lipid particle]

1506. TAG (1-16:1, 2-16:1, 3-18:1) transport, ER membrane-lipid particle (reversible)
   triglyceride (1-16:1, 2-16:1, 3-18:1) [lipid particle] → triglyceride (1-16:1, 2-16:1, 3-18:1) [endoplasmic reticulum membrane]

1507. diacylglycerol acyltransferase (1-16:1, 2-16:1, 3-18:1), ER membrane (No2)
   2.68998e-08 prot_P53629 [cytoplasm] + pmet_r_2394 [endoplasmic reticulum membrane] → coenzyme A [endoplasmic reticulum membrane] + triglyceride (1-16:1, 2-16:1, 3-18:1) [endoplasmic reticulum membrane]
   Genes: ARE2 [YNR019W]

1508. diacylglycerol acyltransferase (1-16:1, 2-16:1, 3-18:1), ER membrane (No3)
   0.000301932 prot_Q08650 [cytoplasm] + pmet_r_2394 [endoplasmic reticulum membrane] → coenzyme A [endoplasmic reticulum membrane] + triglyceride (1-16:1, 2-16:1, 3-18:1) [endoplasmic reticulum membrane]
   Genes: DGA1 [YOR245C]

1509. diacylglycerol acyltransferase (1-16:1, 2-18:1, 3-18:1), ER membrane (No1)
   2.68998e-08 prot_P25628 [cytoplasm] + pmet_r_2395 [endoplasmic reticulum membrane] → coenzyme A [endoplasmic reticulum membrane] + triglyceride (1-16:1, 2-18:1, 3-18:1) [endoplasmic reticulum membrane]
   Genes: ARE1 [YCR048W]

1510. triglyceride (1-16:1, 2-18:1, 3-18:1) [endoplasmic reticulum membrane] SLIME rxn
   triglyceride (1-16:1, 2-18:1, 3-18:1) [endoplasmic reticulum membrane] → 0.857395 triglyceride backbone [endoplasmic reticulum membrane] + 0.254413 C16:1 chain [cytoplasm] + 0.564934 C18:1 chain [cytoplasm]

1511. TAG (1-16:1, 2-18:1, 3-18:1) transport, ER membrane-lipid particle
   triglyceride (1-16:1, 2-18:1, 3-18:1) [endoplasmic reticulum membrane] → triglyceride (1-16:1, 2-18:1, 3-18:1) [lipid particle]

1512. TAG (1-16:1, 2-18:1, 3-18:1) transport, ER membrane-lipid particle (reversible)
   triglyceride (1-16:1, 2-18:1, 3-18:1) [lipid particle] → triglyceride (1-16:1, 2-18:1, 3-18:1) [endoplasmic reticulum membrane]

1513. diacylglycerol acyltransferase (1-16:1, 2-18:1, 3-18:1), ER membrane (No2)
   2.68998e-08 prot_P53629 [cytoplasm] + pmet_r_2395 [endoplasmic reticulum membrane] → coenzyme A [endoplasmic reticulum membrane] + triglyceride (1-16:1, 2-18:1, 3-18:1) [endoplasmic reticulum membrane]
   Genes: ARE2 [YNR019W]

1514. diacylglycerol acyltransferase (1-16:1, 2-18:1, 3-18:1), ER membrane (No3)
   0.000301932 prot_Q08650 [cytoplasm] + pmet_r_2395 [endoplasmic reticulum membrane] → coenzyme A [endoplasmic reticulum membrane] + triglyceride (1-16:1, 2-18:1, 3-18:1) [endoplasmic reticulum membrane]
   Genes: DGA1 [YOR245C]

1515. diacylglycerol acyltransferase (1-18:0, 2-16:1, 3-18:1), ER membrane (No1)
   2.68998e-08 prot_P25628 [cytoplasm] + pmet_r_2396 [endoplasmic reticulum membrane] → coenzyme A [endoplasmic reticulum membrane] + triglyceride (1-18:0, 2-16:1, 3-18:1) [endoplasmic reticulum membrane]
   Genes: ARE1 [YCR048W]

1516. triglyceride (1-18:0, 2-16:1, 3-18:1) [endoplasmic reticulum membrane] SLIME rxn
   triglyceride (1-18:0, 2-16:1, 3-18:1) [endoplasmic reticulum membrane] → 0.859411 triglyceride backbone [endoplasmic reticulum membrane] + 0.254413 C16:1 chain [cytoplasm] + 0.284483 C18:0 chain [cytoplasm] + 0.282467 C18:1 chain [cytoplasm]

1517. TAG (1-18:0, 2-16:1, 3-18:1) transport, ER membrane-lipid particle
   triglyceride (1-18:0, 2-16:1, 3-18:1) [endoplasmic reticulum membrane] → triglyceride (1-18:0, 2-16:1, 3-18:1) [lipid particle]

1518. TAG (1-18:0, 2-16:1, 3-18:1) transport, ER membrane-lipid particle (reversible)
   triglyceride (1-18:0, 2-16:1, 3-18:1) [lipid particle] → triglyceride (1-18:0, 2-16:1, 3-18:1) [endoplasmic reticulum membrane]

1519. diacylglycerol acyltransferase (1-18:0, 2-16:1, 3-18:1), ER membrane (No2)
   2.68998e-08 prot_P53629 [cytoplasm] + pmet_r_2396 [endoplasmic reticulum membrane] → coenzyme A [endoplasmic reticulum membrane] + triglyceride (1-18:0, 2-16:1, 3-18:1) [endoplasmic reticulum membrane]
   Genes: ARE2 [YNR019W]

1520. diacylglycerol acyltransferase (1-18:0, 2-16:1, 3-18:1), ER membrane (No3)
   0.000301932 prot_Q08650 [cytoplasm] + pmet_r_2396 [endoplasmic reticulum membrane] → coenzyme A [endoplasmic reticulum membrane] + triglyceride (1-18:0, 2-16:1, 3-18:1) [endoplasmic reticulum membrane]
   Genes: DGA1 [YOR245C]

1521. diacylglycerol acyltransferase (1-18:0, 2-18:1, 3-18:1), ER membrane (No1)
   2.68998e-08 prot_P25628 [cytoplasm] + pmet_r_2397 [endoplasmic reticulum membrane] → coenzyme A [endoplasmic reticulum membrane] + triglyceride (1-18:0, 2-18:1, 3-18:1) [endoplasmic reticulum membrane]
   Genes: ARE1 [YCR048W]

1522. triglyceride (1-18:0, 2-18:1, 3-18:1) [endoplasmic reticulum membrane] SLIME rxn
   triglyceride (1-18:0, 2-18:1, 3-18:1) [endoplasmic reticulum membrane] → 0.887465 triglyceride backbone [endoplasmic reticulum membrane] + 0.284483 C18:0 chain [cytoplasm] + 0.564934 C18:1 chain [cytoplasm]

1523. TAG (1-18:0, 2-18:1, 3-18:1) transport, ER membrane-lipid particle
   triglyceride (1-18:0, 2-18:1, 3-18:1) [endoplasmic reticulum membrane] → triglyceride (1-18:0, 2-18:1, 3-18:1) [lipid particle]

1524. TAG (1-18:0, 2-18:1, 3-18:1) transport, ER membrane-lipid particle (reversible)
   triglyceride (1-18:0, 2-18:1, 3-18:1) [lipid particle] → triglyceride (1-18:0, 2-18:1, 3-18:1) [endoplasmic reticulum membrane]

1525. diacylglycerol acyltransferase (1-18:0, 2-18:1, 3-18:1), ER membrane (No2)
   2.68998e-08 prot_P53629 [cytoplasm] + pmet_r_2397 [endoplasmic reticulum membrane] → coenzyme A [endoplasmic reticulum membrane] + triglyceride (1-18:0, 2-18:1, 3-18:1) [endoplasmic reticulum membrane]
   Genes: ARE2 [YNR019W]

1526. diacylglycerol acyltransferase (1-18:0, 2-18:1, 3-18:1), ER membrane (No3)
   0.000301932 prot_Q08650 [cytoplasm] + pmet_r_2397 [endoplasmic reticulum membrane] → coenzyme A [endoplasmic reticulum membrane] + triglyceride (1-18:0, 2-18:1, 3-18:1) [endoplasmic reticulum membrane]
   Genes: DGA1 [YOR245C]

1527. diacylglycerol acyltransferase (1-18:1, 2-16:1, 3-18:1), ER membrane (No1)
   2.68998e-08 prot_P25628 [cytoplasm] + pmet_r_2398 [endoplasmic reticulum membrane] → coenzyme A [endoplasmic reticulum membrane] + triglyceride (1-18:1, 2-16:1, 3-18:1) [endoplasmic reticulum membrane]
   Genes: ARE1 [YCR048W]

1528. triglyceride (1-18:1, 2-16:1, 3-18:1) [endoplasmic reticulum membrane] SLIME rxn
   triglyceride (1-18:1, 2-16:1, 3-18:1) [endoplasmic reticulum membrane] → 0.857395 triglyceride backbone [endoplasmic reticulum membrane] + 0.254413 C16:1 chain [cytoplasm] + 0.564934 C18:1 chain [cytoplasm]

1529. TAG (1-18:1, 2-16:1, 3-18:1) transport, ER membrane-lipid particle
   triglyceride (1-18:1, 2-16:1, 3-18:1) [endoplasmic reticulum membrane] → triglyceride (1-18:1, 2-16:1, 3-18:1) [lipid particle]

1530. TAG (1-18:1, 2-16:1, 3-18:1) transport, ER membrane-lipid particle (reversible)
   triglyceride (1-18:1, 2-16:1, 3-18:1) [lipid particle] → triglyceride (1-18:1, 2-16:1, 3-18:1) [endoplasmic reticulum membrane]

1531. diacylglycerol acyltransferase (1-18:1, 2-16:1, 3-18:1), ER membrane (No2)
   2.68998e-08 prot_P53629 [cytoplasm] + pmet_r_2398 [endoplasmic reticulum membrane] → coenzyme A [endoplasmic reticulum membrane] + triglyceride (1-18:1, 2-16:1, 3-18:1) [endoplasmic reticulum membrane]
   Genes: ARE2 [YNR019W]

1532. diacylglycerol acyltransferase (1-18:1, 2-16:1, 3-18:1), ER membrane (No3)
   0.000301932 prot_Q08650 [cytoplasm] + pmet_r_2398 [endoplasmic reticulum membrane] → coenzyme A [endoplasmic reticulum membrane] + triglyceride (1-18:1, 2-16:1, 3-18:1) [endoplasmic reticulum membrane]
   Genes: DGA1 [YOR245C]

1533. diacylglycerol acyltransferase (1-18:1, 2-18:1, 3-18:1), ER membrane (No1)
   2.68998e-08 prot_P25628 [cytoplasm] + pmet_r_2399 [endoplasmic reticulum membrane] → coenzyme A [endoplasmic reticulum membrane] + triglyceride (1-18:1, 2-18:1, 3-18:1) [endoplasmic reticulum membrane]
   Genes: ARE1 [YCR048W]

1534. triglyceride (1-18:1, 2-18:1, 3-18:1) [endoplasmic reticulum membrane] SLIME rxn
   triglyceride (1-18:1, 2-18:1, 3-18:1) [endoplasmic reticulum membrane] → 0.885449 triglyceride backbone [endoplasmic reticulum membrane] + 0.8474 C18:1 chain [cytoplasm]

1535. TAG (1-18:1, 2-18:1, 3-18:1) transport, ER membrane-lipid particle
   triglyceride (1-18:1, 2-18:1, 3-18:1) [endoplasmic reticulum membrane] → triglyceride (1-18:1, 2-18:1, 3-18:1) [lipid particle]

1536. TAG (1-18:1, 2-18:1, 3-18:1) transport, ER membrane-lipid particle (reversible)
   triglyceride (1-18:1, 2-18:1, 3-18:1) [lipid particle] → triglyceride (1-18:1, 2-18:1, 3-18:1) [endoplasmic reticulum membrane]

1537. diacylglycerol acyltransferase (1-18:1, 2-18:1, 3-18:1), ER membrane (No2)
   2.68998e-08 prot_P53629 [cytoplasm] + pmet_r_2399 [endoplasmic reticulum membrane] → coenzyme A [endoplasmic reticulum membrane] + triglyceride (1-18:1, 2-18:1, 3-18:1) [endoplasmic reticulum membrane]
   Genes: ARE2 [YNR019W]

1538. diacylglycerol acyltransferase (1-18:1, 2-18:1, 3-18:1), ER membrane (No3)
   0.000301932 prot_Q08650 [cytoplasm] + pmet_r_2399 [endoplasmic reticulum membrane] → coenzyme A [endoplasmic reticulum membrane] + triglyceride (1-18:1, 2-18:1, 3-18:1) [endoplasmic reticulum membrane]
   Genes: DGA1 [YOR245C]

1539. PE methyltransferase (1-16:0, 2-16:1), ER membrane (No1)
   pmet_r_2488 [endoplasmic reticulum membrane] + 9.7012e-06 prot_P05374 [cytoplasm] → H+ [endoplasmic reticulum membrane] + S-adenosyl-L-homocysteine [endoplasmic reticulum membrane] + phosphatidyl-N-methylethanolamine (1-16:0, 2-16:1) [endoplasmic reticulum membrane]
   Genes: CHO2 [YGR157W]

1540. S-adenosyl-L-homocysteine transport, cytoplasm-ER membrane (reversible)
   S-adenosyl-L-homocysteine [endoplasmic reticulum membrane] → S-adenosyl-L-homocysteine [cytoplasm]

1541. S-adenosyl-L-homocysteine transport
   S-adenosyl-L-homocysteine [cytoplasm] → S-adenosyl-L-homocysteine [mitochondrion]

1542. S-adenosyl-L-homocysteine transport (reversible)
   S-adenosyl-L-homocysteine [mitochondrion] → S-adenosyl-L-homocysteine [cytoplasm]

1543. S-adenosyl-L-homocysteine transport, cytoplasm-ER membrane
   S-adenosyl-L-homocysteine [cytoplasm] → S-adenosyl-L-homocysteine [endoplasmic reticulum membrane]

1544. PE methyltransferase (1-16:0, 2-16:1), ER membrane (No2)
   pmet_r_2488 [endoplasmic reticulum membrane] + 9.7012e-06 prot_P05375 [cytoplasm] → H+ [endoplasmic reticulum membrane] + S-adenosyl-L-homocysteine [endoplasmic reticulum membrane] + phosphatidyl-N-methylethanolamine (1-16:0, 2-16:1) [endoplasmic reticulum membrane]
   Genes: OPI3 [YJR073C]

1545. PE methyltransferase (1-16:1, 2-16:1), ER membrane (No1)
   9.7012e-06 prot_P05374 [cytoplasm] + pmet_r_2489 [endoplasmic reticulum membrane] → H+ [endoplasmic reticulum membrane] + S-adenosyl-L-homocysteine [endoplasmic reticulum membrane] + phosphatidyl-N-methylethanolamine (1-16:1, 2-16:1) [endoplasmic reticulum membrane]
   Genes: CHO2 [YGR157W]

1546. PE methyltransferase (1-16:1, 2-16:1), ER membrane (No2)
   9.7012e-06 prot_P05375 [cytoplasm] + pmet_r_2489 [endoplasmic reticulum membrane] → H+ [endoplasmic reticulum membrane] + S-adenosyl-L-homocysteine [endoplasmic reticulum membrane] + phosphatidyl-N-methylethanolamine (1-16:1, 2-16:1) [endoplasmic reticulum membrane]
   Genes: OPI3 [YJR073C]

1547. PE methyltransferase (1-18:0, 2-16:1), ER membrane (No1)
   9.7012e-06 prot_P05374 [cytoplasm] + pmet_r_2490 [endoplasmic reticulum membrane] → H+ [endoplasmic reticulum membrane] + S-adenosyl-L-homocysteine [endoplasmic reticulum membrane] + phosphatidyl-N-methylethanolamine (1-18:0, 2-16:1) [endoplasmic reticulum membrane]
   Genes: CHO2 [YGR157W]

1548. PE methyltransferase (1-18:0, 2-16:1), ER membrane (No2)
   9.7012e-06 prot_P05375 [cytoplasm] + pmet_r_2490 [endoplasmic reticulum membrane] → H+ [endoplasmic reticulum membrane] + S-adenosyl-L-homocysteine [endoplasmic reticulum membrane] + phosphatidyl-N-methylethanolamine (1-18:0, 2-16:1) [endoplasmic reticulum membrane]
   Genes: OPI3 [YJR073C]

1549. PE methyltransferase (1-18:1, 2-16:1), ER membrane (No1)
   9.7012e-06 prot_P05374 [cytoplasm] + pmet_r_2491 [endoplasmic reticulum membrane] → H+ [endoplasmic reticulum membrane] + S-adenosyl-L-homocysteine [endoplasmic reticulum membrane] + phosphatidyl-N-methylethanolamine (1-18:1, 2-16:1) [endoplasmic reticulum membrane]
   Genes: CHO2 [YGR157W]

1550. PE methyltransferase (1-18:1, 2-16:1), ER membrane (No2)
   9.7012e-06 prot_P05375 [cytoplasm] + pmet_r_2491 [endoplasmic reticulum membrane] → H+ [endoplasmic reticulum membrane] + S-adenosyl-L-homocysteine [endoplasmic reticulum membrane] + phosphatidyl-N-methylethanolamine (1-18:1, 2-16:1) [endoplasmic reticulum membrane]
   Genes: OPI3 [YJR073C]

1551. PE methyltransferase (1-16:0, 2-18:1), ER membrane (No1)
   9.7012e-06 prot_P05374 [cytoplasm] + pmet_r_2492 [endoplasmic reticulum membrane] → H+ [endoplasmic reticulum membrane] + S-adenosyl-L-homocysteine [endoplasmic reticulum membrane] + phosphatidyl-N-methylethanolamine (1-16:0, 2-18:1) [endoplasmic reticulum membrane]
   Genes: CHO2 [YGR157W]

1552. PE methyltransferase (1-16:0, 2-18:1), ER membrane (No2)
   9.7012e-06 prot_P05375 [cytoplasm] + pmet_r_2492 [endoplasmic reticulum membrane] → H+ [endoplasmic reticulum membrane] + S-adenosyl-L-homocysteine [endoplasmic reticulum membrane] + phosphatidyl-N-methylethanolamine (1-16:0, 2-18:1) [endoplasmic reticulum membrane]
   Genes: OPI3 [YJR073C]

Subsystem: Transport